One subsystem of bin52.mdl (vicru93/Community-scale-metabolic-modelling-in-AD), a genome-scale metabolic model of an organism or community that the file does not name: 6 reactions.
The model file names no subsystems; reactions are grouped by the subsystem or pathway that their identifiers have in BiGG, VMH, KEGG or MetaCyc, so a group may be only a fragment of its pathway.

reaction | equation | compartment | EC | gene rule | PMID
L-Isoleucine:2-oxoglutarate aminotransferase | 3MOP + L-Glutamate => 2-Oxoglutarate + L-Isoleucine | cytosol | 2.6.1.42 | - | -
L-Valine:NAD+ oxidoreductase(deaminating) | NADH + NH3 + H+ + 3-Methyl-2-oxobutanoate => H2O + NAD + L-Valine | cytosol | 1.4.1.-, 1.4.1.23, 1.4.1.9 | - | -
acetyl-CoA:propanoyl-CoA 2-C-acetyltransferase | Acetyl-CoA + Propionyl-CoA => CoA + 2-Methylacetoacetyl-CoA | cytosol | 2.3.1.16, 2.3.1.9 | - | -
(2S,3S)-3-hydroxy-2-methylbutanoyl-CoA:NAD+ oxidoreductase | 2-Methylacetoacetyl-CoA + NADH + H+ => 2-methyl-3-hydroxy-butyryl-CoA + NAD | cytosol | 1.1.1.35, 1.1.1.178 | - | -
(2S,3S)-3-Hydroxy-2-methylbutanoyl-CoA hydro-liase | 2-methyl-3-hydroxy-butyryl-CoA => H2O + Tiglyl-CoA | cytosol | 4.2.1.17 | - | -
Branched-chain acyl-CoA dehydrogenase | Tiglyl-CoA + FADH2 => 2-Methylbutyryl-CoA + FAD + H+ | cytosol | 1.3.99.12 | - | -

Subsystem: Valine, leucine and isoleucine degradation